One subsystem of BC (cumbof/muODE), a genome-scale metabolic model of an organism or community that the file does not name: 7 reactions and 1 gene.

reaction | equation | compartment | EC | gene rule | PMID
fumarate reductase | Fumarate + Menaquinol 8 → Succinate + Menaquinone 8 | cytosol | 1.3.5.1 | CP022412_2_705 | -
fumarate reductase complex (i.e. FRD, involved in anaerobic respiration, repressed in aerobic respiration) | Succinate + Ubiquinone-8 → Fumarate + Ubiquinol-8 | cytosol | 1.3.5.1 | CP022412_2_705 | -
fumarate reductase | Fumarate + 2-Demethylmenaquinol 8 → Succinate + 2-Demethylmenaquinone 8 | cytosol | 1.3.5.1 | CP022412_2_705 | -
Succinic dehydrogenase | Succinate + Ubiquinone-6 → Fumarate + Ubiquinol-6 | cytosol | 1.3.5.1 | CP022412_2_705 | -
fumarate reductase | Fumarate + Menaquinol6 → Succinate + Menaquinone6 | cytosol | 1.3.5.1 | CP022412_2_705 | -
succinate dehydrogenase (menaquinol 7:0 proton) | Fumarate [cytosol] + mql7 [extracellular space] ⇌ Succinate [cytosol] + Menaquinone 7 [extracellular space] | several | 1.3.5.1 | CP022412_2_705 | -
succinate dehydrogenase (methylmenaquinol 7: 0proton) | Fumarate [cytosol] + methymenaquinol 7 [extracellular space] → Succinate [cytosol] + methylmenaquinone 7 [extracellular space] | several | 1.3.5.1 | CP022412_2_705 | -

Subsystem: succinate to cytochrome c oxidase via plastocyanin